Organism: Homo sapiens
Category: Metabolite Pathway / Metabolic

## Description
A triglyceride (TG, triacylglycerol, TAG, or triacylglyceride) is an ester derived from glycerol and three fatty acids. Triglycerides are the main constituents of body fat in humans and other animals, as well as vegetable fat. They are also present in the blood to enable the bidirectional transference of adipose fat and blood glucose from the liver, and are a major component of human skin oils. (Wikipedia) De novo biosynthesis of triglycerides is also known as the phosphatidic acid pathway, and it is mainly associated with the liver and adipose tissue. All membrane-localized enzymes are coloured dark green in the image. First, dihydroxyacetone phosphate (or glycerone phosphate) from glycolysis is used by the cytosolic enzyme glycerol-3-phosphate dehydrogenase [NAD(+)] to synthesize sn-glycerol 3-phosphate. Second, the mitochondrial outer membrane enzyme glycerol-3-phosphate acyltransferase esterifies an acyl-group to the sn-1 position of sn-glycerol 3-phosphate to form 1-acyl-sn-glycerol 3-phosphate (lysophosphatidic acid or LPA). The next three steps are localized to the endoplasmic reticulum membrane. The enzyme 1-acyl-sn-glycerol-3-phosphate acyltransferase converts LPA into phosphatidic acid (1,2-diacyl-sn-glycerol 3-phosphate) by esterifying an acyl-group to the sn-2 position of the glycerol backbone. Next, magnesium-dependent phosphatidate phosphatase catalyzes the conversion of phosphatidic acid into diacylglycerol. Last, the enzyme diacylglycerol O-acyltransferase synthesizes triacylglycerol from diacylglycerol and a fatty acyl-CoA.

## Reactions
1. NADH + Dihydroxyacetone phosphate + Hydrogen Ion => NAD + Glycerol 3-phosphate; enzyme: Glycerol-3-phosphate dehydrogenase [NAD(+)], cytoplasmic (GPD1)
2. Palmitoleyl-CoA + Glycerol 3-phosphate => Coenzyme A + LPA(16:1(9Z)/0:0); enzyme: Glycerol-3-phosphate acyltransferase 1, mitochondrial (GPAM)
3. LPA(16:1(9Z)/0:0) + Myristoleoyl-CoA => Coenzyme A + PA(16:1(9Z)/14:1(9Z)); enzyme: 1-acyl-sn-glycerol-3-phosphate acyltransferase alpha (AGPAT1)
4. Water + PA(16:1(9Z)/14:1(9Z)) => DG(16:1(9Z)/14:1(9Z)/0:0) + Phosphate; enzyme: Phosphatidate phosphatase LPIN1 (LPIN1)
5. Docosahexaenoyl-CoA + DG(16:1(9Z)/14:1(9Z)/0:0) => Coenzyme A + TG(16:1(9Z)/14:1(9Z)/22:6(4Z,7Z,10Z,13Z,16Z,19Z)); enzyme: Diacylglycerol O-acyltransferase 1 (DGAT1)

## Linked pathways
Glycolysis via Dihydroxyacetone phosphate

## Proteins
Glycerol-3-phosphate acyltransferase 1, mitochondrial (GPAM, Q9HCL2); Glycerol-3-phosphate dehydrogenase [NAD(+)], cytoplasmic (GPD1, P21695); 1-acyl-sn-glycerol-3-phosphate acyltransferase alpha (AGPAT1, Q99943); Diacylglycerol O-acyltransferase 1 (DGAT1, O75907); Phosphatidate phosphatase LPIN1 (LPIN1, Q14693)

## Metabolites
Coenzyme A; DG(16:1(9Z)/14:1(9Z)/0:0); Dihydroxyacetone phosphate; Docosahexaenoyl-CoA; Glycerol 3-phosphate; Hydrogen Ion; LPA(16:1(9Z)/0:0); Myristoleoyl-CoA; NAD; NADH; PA(16:1(9Z)/14:1(9Z)); Palmitoleyl-CoA; Phosphate; TG(16:1(9Z)/14:1(9Z)/22:6(4Z,7Z,10Z,13Z,16Z,19Z)); Water

## References
PMID 18238778, PMID 21873652, PMID 16214399, PMID 8944226, PMID 24549054, PMID 7772607, PMID 14702039, PMID 17974005

Pathway: De Novo Triacylglycerol Biosynthesis TG(16:1(9Z)/14:1(9Z)/22:6(4Z,7Z,10Z,13Z,16Z,19Z)) (SMP0021318, PW022193)